KBase model GCF_000757785.1, a genome-scale metabolic model of Pluralibacter gergoviae: subsystems with one or two reactions
The model file names no subsystems; reactions are grouped by the subsystem or pathway that their identifiers have in BiGG, VMH, KEGG or MetaCyc, so a group may be only a fragment of its pathway.

Biosynthesis of siderophore group nonribosomal peptides
- H2O + Isochorismate -> Pyruvate + 2,3-Dihydroxy-2,3-dihydrobenzoate in the cytosol. Isochorismate pyruvate-hydrolase (EC 3.3.2.1), encoded by LG71_RS21465 or LG71_RS23005.
- NAD + 2,3-Dihydroxy-2,3-dihydrobenzoate -> NADH + H+ + 2,3-Dihydroxybenzoate in the cytosol. 2,3-dihydro-2,3-dihydroxybenzoate:NAD+ oxidoreductase (EC 1.3.1.28), encoded by LG71_RS21460.

Cysteine Metabolism
- H2O + ATP + GTP + Sulfate <-> Phosphate + PPi + GDP + H+ + APS in the cytosol. Sulfate adenyltransferase, encoded by LG71_RS09305 and LG71_RS09300.
- H2S2O3 + O-Acetyl-L-serine + trdrd -> Acetate + H+ + Sulfite + L-Cysteine + trdox in the cytosol. O3-acetyl-L-serine:thiosulfate 2-amino-2-carboxyethyltransferase (reducing, L-cysteine-forming) (EC 2.5.1.47, 2.5.1.49), encoded by LG71_RS11120.

S-adenosyl-L-methionine cycle I
- S-Ribosylhomocysteine -> Homocysteine + 4-5-dihydroxy-2-3-pentanedione in the cytosol. S-ribosylhomocysteine lyase (EC 4.4.1.21), encoded by LG71_RS25810 and LG71_RS09675.

glycerol-3-phosphate to cytochrome bo oxidase electron transfer
- Glycerol-3-phosphate + Ubiquinone-8 -> Glycerone-phosphate + Ubiquinol-8 in the cytosol. sn-glycerol 3-phosphate:ubiquinone-8 oxidoreductase (EC 1.1.5.3, 1.1.99.5), encoded by LG71_RS03040 or (LG71_RS11895 and LG71_RS11900).
- Glycerol-3-phosphate + 2-Demethylmenaquinone 8 -> Glycerone-phosphate + 2-Demethylmenaquinol 8 in the cytosol. anaerobic glycerol-3-phosphate dehydrogenase (EC 1.1.5.3, 1.1.99.5), encoded by LG71_RS03040 or (LG71_RS11895 and LG71_RS11900).

superpathway of (Kdo)2-lipid A biosynthesis
- D-Arabinose5-phosphate <-> D-Ribulose5-phosphate in the cytosol. D-arabinose-5-phosphate aldose-ketose-isomerase (EC 5.3.1.13), encoded by LG71_RS01180 and LG71_RS21595.

(aminomethyl)phosphonate degradation
- H2O + PPi -> 2 Phosphate + H+ in the cytosol. diphosphate phosphohydrolase (EC 3.6.1.1), encoded by LG71_RS03075 or LG71_RS00325.

Lipid A-core biosynthesis (E. coli K-12)
- 3 H+ + kdo2-lipid a + ADP-L-glycero-D-manno-heptose <-> ADP + heptosyl-kdo2-lipidA in the cytosol. heptosyltransferase I (LPS core synthesis) (EC 2.4.-.-), encoded by LG71_RS03175.
- ADP-L-glycero-D-manno-heptose + heptosyl-kdo2-lipidA <-> ADP + heptosyl-heptosyl-kdo2-lipidA in the cytosol. heptosyltransferase II (LPS core synthesis) (EC 2.-.-.-), encoded by LG71_RS03180.

Polycyclic aromatic hydrocarbon degradation
- NADH + O2 + 2 H+ + 1-Hydroxy-2-naphthoate -> H2O + NAD + CO2 + 1,2-Naphthalenediol in the cytosol. 1-hydroxy-2-naphthoate,NADH:oxygen oxidoreductase (2-hydroxylating, decarboxylating) (EC 1.14.13.1, 1.14.13.135), encoded by LG71_RS17285.

spermine and spermidine degradation I
- Acetyl-CoA + Spermidine -> CoA + H+ + N1-Acetylspermidine in the cytosol. Spermidine acetyltransferase (EC 2.3.1.57), encoded by LG71_RS16100.

Transport, Vacuolar
- H2O [cytosol] -> H2O [extracellular space]. H2Ot5, no gene assigned.
- L-Glutamate [extracellular space] + H+ [extracellular space] <-> L-Glutamate [cytosol] + H+ [cytosol]. GLUt2, encoded by LG71_RS13330 or (LG71_RS05810 and LG71_RS21895).

Purine and Pyrimidine Biosynthesis
- S-Dihydroorotate + Menaquinone 8 -> Orotate + Menaquinol 8 in the cytosol. dihydroorotic acid (menaquinone-8) (EC 1.3.3.1), encoded by LG71_RS19400.

Cyanoamino acid metabolism
- L-Glutamate + L-3-Cyanoalanine <-> H2O + gamma-Glutamyl-beta-cyanoalanine in the cytosol. (5-Glutamyl)-peptide:amino-acid 5-glutamyltransferase (EC 2.3.2.2), encoded by LG71_RS23420 and LG71_RS01615.

Phosphonate and phosphinate metabolism
- Pyruvate + Ciliatine <-> L-Alanine + Phosphonoacetaldehyde in the cytosol. (2-Aminoethyl)phosphonate:pyruvate aminotransferase (EC 2.6.1.37), encoded by LG71_RS03940.
- H2O + Phosphonoacetaldehyde -> Phosphate + H+ + Acetaldehyde in the cytosol. 2-Phosphonoacetaldehyde phosphonohydrolase (EC 3.11.1.1), encoded by LG71_RS03945.

glycerol degradation I
- Glycerol [cytosol] <-> Glycerol [extracellular space]. glycerol transport in/out via diffusion reversible, encoded by LG71_RS03665.

Butirosin and neomycin biosynthesis
- NADH + FMN + 2 H+ -> NAD + FMNH2 in the cytosol. FMNH2:NAD+ oxidoreductase (EC 1.5.1.-, 1.5.1.29, 1.5.1.39), encoded by LG71_RS19405 and LG71_RS16205.

catechol degradation to beta-ketoadipate
- Muconolactone <-> H+ + cis,cis-Muconate in the cytosol. 2,5-Dihydro-5-oxofuran-2-acetate lyase (decyclizing) (EC 5.5.1.1), encoded by LG71_RS13495.
- Muconolactone <-> 3-oxoadipate-enol-lactone in the cytosol. 5-oxo-2,5-dihydrofuran-2-acetate delta3-delat2-isomerase (EC 5.3.3.4), encoded by LG71_RS13500.

Teichoic acid biosynthesis
- Isopentenyldiphosphate + all-trans-Hexaprenyl diphosphate -> PPi + H+ + all-trans-Heptaprenyl diphosphate in the cytosol. trans-hexaprenyltranstransferase (EC 2.5.1.-, 2.5.1.30), encoded by LG71_RS01130.

superpathway of phospholipid biosynthesis I (bacteria)
- Glycerol-3-phosphate + strcoa -> CoA + 1-octadecanoyl-sn-glycerol 3-phosphate in the cytosol. acyl-CoA:sn-glycerol-3-phosphate 1-O-acyltransferase (EC 2.3.1.15), encoded by LG71_RS05440 or (LG71_RS00370 and LG71_RS18525).

Carbon fixation in photosynthetic organisms
- Sedoheptulose 1,7-bisphosphate <-> Glycerone-phosphate + D-Erythrose4-phosphate in the cytosol. Sedoheptulose 1,7-bisphosphate D-glyceraldehyde-3-phosphate-lyase (EC 4.1.2.-, 4.1.2.13), encoded by LG71_RS08540 or LG71_RS12600.
- D-fructose-6-phosphate + Glyceraldehyde3-phosphate <-> D-Xylulose5-phosphate + D-Erythrose4-phosphate in the cytosol. D-Fructose 6-phosphate:D-glyceraldehyde-3-phosphate glycolaldehyde transferase (EC 2.2.1.1), encoded by (LG71_RS11020 and LG71_RS08525) or LG71_RS11585 or LG71_RS11580.

Peptidoglycan Metabolism
- ATP + NH3 + Undecaprenyl-diphospho-N-acetylmuramoyl-(N-acetylglucosamine)-L-alanyl-D-glutamyl-L-lysyl-D-alanyl-D-alanine -> ADP + Phosphate + H+ + Undecaprenyl-diphospho-N-acetylmuramoyl-(N-acetylglucosamine)-L-alanyl-D-glutaminyl-L-lysyl-D-alanyl-D-alanine in the cytosol. Undecaprenyl-diphospho-N-acetylmuramoyl-(N-acetylglucosamine)- (EC 6.3.1.2), encoded by LG71_RS04395.

Lipoic acid metabolism
- ATP + Lipoate <-> PPi + Lipoyl-AMP in the cytosol. ATP:lipoate adenylyltransferase (EC 2.7.7.63), encoded by LG71_RS24520 and LG71_RS24515.

L-idonate degradation
- NADP + GLCN <-> NADPH + H+ + 5-Dehydrogluconate in the cytosol. D-Gluconate:NADP+ 5-oxidoreductase (EC 1.1.1.69), encoded by LG71_RS23060.

superoxide radicals degradation
- 2 H+ + 2 O2- -> O2 + H2O2 in the cytosol. Superoxide:superoxide oxidoreductase (EC 1.15.1.1), encoded by LG71_RS04545 or LG71_RS15305 or LG71_RS15350.

choline-O-sulfate degradation
- H2O + Choline sulfate -> Sulfate + H+ + Choline in the cytosol. Choline sulfate sulfohydrolase (EC 3.1.6.6), encoded by LG71_RS04020 and LG71_RS15470.

TCA cycle VII (acetate-producers)
- L-Malate + Ubiquinone-8 -> Oxaloacetate + Ubiquinol-8 in the cytosol. FAD-dependent malate dehydrogenase (EC 1.1.5.4, 1.1.99.16), encoded by LG71_RS12205 and LG71_RS11990.

glucose and glucose-1-phosphate degradation
- H2O + Glucose-1-phosphate -> Phosphate + D-Glucose in the cytosol. D-Glucose-1-phosphate phosphohydrolase (EC 3.1.3.10), encoded by LG71_RS18880.

Polyketide sugar unit biosynthesis
- 2-Oxoglutarate + dTDP-4-amino-4,6-dideoxy-D-glucose <-> L-Glutamate + dTDP-4-oxo-6-deoxy-D-glucose in the cytosol. dTDP-4-amino-4,6-dideoxy-D-glucose:2-oxoglutarate aminotransferase (EC 2.6.1.33), encoded by LG71_RS04865.

Dioxin degradation
- NADH + O2 + 2 H+ + SALC -> H2O + NAD + CO2 + Catechol in the cytosol. salicylate,NADH:oxygen oxidoreductase (1-hydroxylating, decarboxylating) (EC 1.14.13.1), encoded by LG71_RS17285.

Oxidoreduction of electron transfer metabolites
- NADH [cytosol] + 4.5 H+ [cytosol] + Ubiquinone-8 [cytosol] <-> NAD [cytosol] + 3.5 H+ [extracellular space] + Ubiquinol-8 [cytosol]. NADH dehydrogenase (ubiquinone-8 & 3.5 protons) (EC 1.6.5.3), encoded by LG71_RS11775 and LG71_RS11785 and LG71_RS11735 and LG71_RS11755 and LG71_RS11780 and LG71_RS11765 and LG71_RS11770 and LG71_RS11790 and LG71_RS11740 and LG71_RS11795 and LG71_RS11750 and LG71_RS11760 and LG71_RS11745.

rubber biosynthesis
- Isopentenyldiphosphate + Farnesyldiphosphate -> PPi + H+ + trans,trans,cis-Geranylgeranyl diphosphate in the cytosol. Farnesyl diphosphate:Isopentenyl diphosphate farnesyl cistransferase (EC 2.5.1.-), encoded by LG71_RS23670.

Alanine and Aspartate Metabolism
- H2O + FAD + H+ + D-Alanine <-> NH3 + Pyruvate + FADH2 in the cytosol. D-Amino acid dehydrogenase (EC 1.4.99.1), encoded by LG71_RS18265 and LG71_RS14975.

glycerol degradation V
- Phosphoenolpyruvate + Glycerone <-> Pyruvate + Glycerone-phosphate in the cytosol. Phosphoenolpyruvate:glycerone phosphotransferase (EC 2.7.1.121), encoded by LG71_RS12970 or LG71_RS12970 or LG71_RS12970 or LG71_RS12965 or LG71_RS12970 or LG71_RS12960.

heterolactic fermentation
- NAD + 6-Phospho-D-gluconate <-> NADH + CO2 + D-Ribulose5-phosphate in the cytosol. rxn11040 (EC 1.1.1.343, 1.1.1.44), encoded by LG71_RS12770.

ATP biosynthesis
- ADP [cytosol] + Phosphate [cytosol] + 4 H+ [extracellular space] <-> H2O [cytosol] + ATP [cytosol] + 3 H+ [cytosol]. F(1)-ATPase (EC 3.6.3.14, 7.1.2.2), encoded by LG71_RS04230 and LG71_RS04200 and LG71_RS04205 and LG71_RS04190 and LG71_RS04195 and LG71_RS04210.

Carbohydrates and related molecules
- H2O + Salicin-6P -> D-glucose-6-phosphate + Saligenin in the cytosol. 6-phospho-beta-glucosidase, encoded by LG71_RS20240 and LG71_RS03985 and LG71_RS08625 and LG71_RS10865.

adenosylcobalamin biosynthesis II (aerobic)
- S-Adenosyl-L-methionine + UroporphyrinogenIII <-> S-Adenosyl-homocysteine + H+ + Precorrin 1 in the cytosol. S-adenosyl-L-methionine:uroporphyrinogen-III C-methyltransferase (EC 2.1.1.107), encoded by LG71_RS09295 and LG71_RS02810 and LG71_RS20220.
- S-Adenosyl-L-methionine + Precorrin 1 <-> S-Adenosyl-homocysteine + Precorrin 2 in the cytosol. S-adenosyl-L-methionine:precorrin-1 C-methyltransferase (EC 2.1.1.107), encoded by LG71_RS09295 and LG71_RS02810 and LG71_RS20220.

D-Alanine metabolism
- L-Alanine <-> D-Alanine in the cytosol. alanine racemase (EC 5.1.1.1), encoded by LG71_RS05495 and LG71_RS18260.
- ATP + 2 D-Alanine -> ADP + Phosphate + H+ + Ala-Ala in the cytosol. D-AlanineD-Alanine ligase (ADP-forming) (EC 6.3.2.4), no gene assigned.

superpathway of methylglyoxal degradation
- D-Lactate + Ubiquinone-8 -> Pyruvate + Ubiquinol-8 in the cytosol. D-lactate dehydrogenase (EC 1.1.-.-, 1.1.2.4, 1.1.5.-), encoded by LG71_RS12385 and LG71_RS17365 and LG71_RS17550.

aerobic respiration I (cytochrome c)
- NADH + H+ + Ubiquinone-8 -> NAD + Ubiquinol-8 in the cytosol. dihydronicotinamide adenine dinucleotide-coenzyme Q reductase (EC 1.6.5.2, 1.6.5.3, 1.6.5.9), encoded by LG71_RS18435.
- Succinate + Ubiquinone-8 <-> Fumarate + Ubiquinol-8 in the cytosol. fumarate reductase complex (i.e. FRD, involved in anaerobic respiration, repressed in aerobic respiration) (EC 1.3.5.1, 1.3.99.1), encoded by (LG71_RS20795 and LG71_RS06275) or (LG71_RS20805 and LG71_RS20800 and LG71_RS21740 and LG71_RS06260 and LG71_RS06265) or (LG71_RS06275 and LG71_RS20795 and LG71_RS20790 and LG71_RS06270).

Synthesis and degradation of ketone bodies
- NAD + (R)-3-Hydroxybutanoate <-> NADH + H+ + Acetoacetate in the cytosol. (R)-3-Hydroxybutanoate:NAD+ oxidoreductase (EC 1.1.1.30), encoded by LG71_RS05375 and LG71_RS14105.
- Succinyl-CoA + Acetoacetate <-> Succinate + Acetoacetyl-CoA in the cytosol. succinyl-CoA:acetoacetate CoA-transferase (EC 2.8.3.5), encoded by LG71_RS14085 or LG71_RS14080.

ophiobolin F biosynthesis
- Isopentenyldiphosphate + Geranylgeranyl diphosphate -> PPi + H+ + pendp in the cytosol. geranylgeranyl-diphosphate:isopentenyl-diphosphate transtransferase (EC 2.5.1.81), encoded by LG71_RS01130.

enterobacterial common antigen biosynthesis
- UDP-N-acetylglucosamine + Undecaprenylphosphate <-> UMP + Undecaprenyl diphospho N-acetyl-glucosamine in the cytosol. UDP-N-acetyl-D-glucosamine:undecaprenyl-phosphate N-acetyl-D-glucosamine phosphotransferase (EC 2.7.8.33), encoded by LG71_RS04830.

Quinone Biosynthesis
- Isopentenyldiphosphate + pendp -> PPi + H+ + all-trans-Hexaprenyl diphosphate in the cytosol. PPTT (EC 2.5.1.-, 2.5.1.33), encoded by LG71_RS01130.

Selenocompound metabolism
- H2O + ATP + Selenide <-> Phosphate + AMP + 2 H+ + Selenophosphate in the cytosol. ATP:selenide, water phosphotransferase (EC 2.7.9.3), encoded by LG71_RS18110.

L-methionine salvage from L-homocysteine
- Homocysteine + S-Methyl-L-methionine <-> 2 L-Methionine + H+ in the cytosol. S-methylmethionine homocysteine transmethylase (EC 2.1.1.10), encoded by LG71_RS13515.

pyruvate to cytochrome bo oxidase electron transfer
- H2O + Pyruvate + Ubiquinone-8 -> CO2 + Acetate + Ubiquinol-8 in the cytosol. pyruvic (cytochrome b1) dehydrogenase (EC 1.2.2.2, 1.2.5.1), encoded by LG71_RS19745 and LG71_RS13425.

long-chain fatty acid activation
- ATP + CoA + ocdca -> PPi + AMP + H+ + strcoa in the cytosol. acyl-coenzyme A ligase (EC 6.2.1.3), encoded by LG71_RS03105 and LG71_RS03110 and LG71_RS14465.
- ATP + CoA + Myristic acid -> PPi + AMP + H+ + Myristoyl-CoA in the cytosol. acyl-coenzyme A ligase (EC 6.2.1.3), encoded by LG71_RS03105 and LG71_RS03110 and LG71_RS14465.

Methionine and cysteine metabolism
- Succinate + H+ + Cystathionine <-> L-Cysteine + O-Succinyl-L-homoserine in the cytosol. O-Succinyl-L-homoserine succinate-lyase (adding cysteine) (EC 2.5.1.48), encoded by LG71_RS04625.

L-valine degradation I
- FADH2 + Methacrylyl-CoA -> FAD + H+ + Isobutyryl-CoA in the cytosol. isobutyryl-CoA dehydrogenase (EC 1.3.8.-), encoded by LG71_RS13270.

Valine, leucine, and isoleucine metabolism
- NAD + 3-Hydroxyisobutyrate <-> NADH + H+ + 3-Oxo-2-methylpropanoate in the cytosol. 3-Hydroxy-2-methylpropanoate:NAD+ oxidoreductase (EC 1.1.1.31), encoded by LG71_RS13020 or (LG71_RS05165 and LG71_RS08950 and LG71_RS14095 and LG71_RS11340).
- NAD + 2-Isopropylmalate -> NADH + CO2 + 4MOP in the cytosol. 3-isopropylmalate dehydrogenase, no gene assigned.

Carbon fixation pathways in prokaryotes
- Fumarate + FADH2 -> FAD + Succinate + H+ in the cytosol. Succinate:(acceptor) oxidoreductase (EC 1.3.99.1), encoded by LG71_RS20805 or LG71_RS20800 or (LG71_RS20795 and LG71_RS06275 and LG71_RS20790 and LG71_RS06270) or LG71_RS06260 or LG71_RS21740 or LG71_RS06265.

superpathway of cytosolic glycolysis (plants), pyruvate dehydrogenase and TCA cycle
- NAD + CoA + 2-Oxoglutarate <-> NADH + CO2 + Succinyl-CoA in the cytosol. 2-Oxoglutarate dehydrogenase complex (EC 1.2.1.M9, 1.2.4.2, 1.8.1.4), encoded by LG71_RS20785 or LG71_RS20780.

Channel-type facilitator
- H+ [extracellular space] + K+ [cytosol] <-> H+ [cytosol] + K+ [extracellular space]. potassium transport out via proton antiport (EC 2.A.37.-.-), encoded by LG71_RS05180 or LG71_RS02480.

trehalose biosynthesis I
- UDP-glucose + D-glucose-6-phosphate <-> UDP + Trehalose 6-phosphate in the cytosol. UDPglucose:D-glucose-6-phosphate 1-alpha-D-glucosyltransferase (EC 2.4.1.15), encoded by LG71_RS13995.

Inositol Metabolism
- H2O + DKDI -> H+ + DKH in the cytosol. rxn03931 (EC 3.7.1.-), encoded by LG71_RS03755.

Nucleotide Metabolism
- AMP + Triphosphate <-> ADP + PPi in the cytosol. adenylate kinase (Inorganic triphosphate), encoded by LG71_RS22355.

arsenic detoxification (mammals)
- Arsenite [cytosol] <-> Arsenite [extracellular space]. arsenite transporter via uniport, encoded by LG71_RS16560 and LG71_RS08225.

superpathway of histidine, purine, and pyrimidine biosynthesis
- S-Dihydroorotate + Ubiquinone-8 -> Orotate + Ubiquinol-8 in the cytosol. (S)-dihydroorotate:quinone oxidoreductase (EC 1.3.3.1, 1.3.5.2), encoded by LG71_RS19400.

Respiration
- NADP + H+ + Reducedferredoxin <-> NADPH + Oxidizedferredoxin in the cytosol. Ferredoxin:NADP+ oxidoreductase (EC 1.18.1.2), encoded by LG71_RS03600.

sedoheptulose bisphosphate bypass
- ATP + Sedoheptulose7-phosphate <-> ADP + H+ + Sedoheptulose 1,7-bisphosphate in the cytosol. ATP:Sedoheptulose 7-phosphate 1-phosphotransferase (EC 2.7.1.11), encoded by LG71_RS04575.

pyruvate fermentation to ethanol II
- Pyruvate + H+ <-> CO2 + Acetaldehyde in the cytosol. pyruvate carboxy-lyase (acetaldehyde-forming) (EC 4.1.1.1), encoded by LG71_RS11255.

superpathway of purine nucleotides de novo biosynthesis II
- ATP + Formate + GAR -> ADP + Phosphate + H+ + N-Formyl-GAR in the cytosol. glycinamide ribonucleotide transformylase (EC 2.1.2.-), encoded by LG71_RS14265.

pentose phosphate pathway (oxidative branch) I
- NADP + D-glucose-6-phosphate <-> NADPH + H+ + 6-phospho-D-glucono-1-5-lactone in the cytosol. D-glucose-6-phosphate:NADP+ 1-oxidoreductase (EC 1.1.1.363, 1.1.1.49), encoded by LG71_RS14250.

Transport, periplasmatic
- Phosphoenolpyruvate [cytosol] + CELB [extracellular space] <-> Pyruvate [cytosol] + cellobiose 6-phoshate [cytosol]. cellobiose transport via PEP:Pyr PTS, encoded by (LG71_RS10895 and LG71_RS24630) or LG71_RS01830.

Fatty acid activation
- ATP + CoA + octadecenoate -> PPi + AMP + Octadecenoyl-CoA in the cytosol. fatty-acid--CoA ligase (octadecenoate), encoded by LG71_RS03105 and LG71_RS03110 and LG71_RS14465.

Fatty acid synthesis
- 15 NADPH + Acetyl-CoA + 22 H+ + 8 Malonyl-CoA -> 7 H2O + 15 NADP + 9 CoA + 8 CO2 + octadecenoate in the cytosol. b-ketoacyl synthetase (n-C18:1), no gene assigned.

L-leucine degradation I
- NAD + CoA + 4MOP -> NADH + CO2 + Isovaleryl-CoA in the cytosol. 4-methyl-2-oxopentanoate:NAD+ oxidoreductase (CoA-mehtylpropanoylating) (EC 1.2.1.25), no gene assigned.

Lipids
- 12 NADPH + Acetyl-CoA + 17 H+ + 6 Malonyl-CoA -> 5 H2O + 12 NADP + 7 CoA + 6 CO2 + Myristic acid in the cytosol. b-ketoacyl synthetase (n-C14:0), no gene assigned.

L-lysine biosynthesis I
- Pyruvate + L-Aspartate4-semialdehyde -> 2 H2O + H+ + Dihydrodipicolinate in the cytosol. L-Aspartate-4-semialdehyde hydro-lyase (adding pyruvate and cyclizing) (EC 4.2.1.52), no gene assigned.